Pathway: Biosynthesis of secondary metabolites - Eubacterium siraeum 70/3 (part 1 of 2)
KEGG pathway esu01110
Organism: Eubacterium siraeum 70/3 (Prokaryotes > Bacteria > Clostridia > unclassified Oscillospiraceae)
The steps and any description are KEGG's general ones. This genome's genes are matched to them by orthology.
Class: Pathway map

Valine/isoleucine biosynthesis, pyruvate => valine / 2-oxobutanoate => isoleucine (module M00019, complete in this genome):
(1) Pyruvate <=> (S)-2-Acetolactate. (S)-2-Acetolactate + CO2 <=> 2 Pyruvate (R00226, EC 2.2.1.6). Catalysed by acetolactate synthase I/II/III large subunit: EUS_00530, EUS_04110; acetolactate synthase I/III small subunit: EUS_00540, EUS_04100.
(2) (S)-2-Acetolactate <=> 3-Hydroxy-3-methyl-2-oxobutanoic acid (R05071, EC 1.1.1.86). Catalysed by ketol-acid reductoisomerase: EUS_04090.
(3) 3-Hydroxy-3-methyl-2-oxobutanoic acid <=> (R)-2,3-Dihydroxy-3-methylbutanoate. (R)-2,3-Dihydroxy-3-methylbutanoate + NADP+ <=> 3-Hydroxy-3-methyl-2-oxobutanoic acid + NADPH + H+ (R04440, EC 1.1.1.86). Catalysed by ketol-acid reductoisomerase: EUS_04090.
  Alternative to steps 2-3: (S)-2-Acetolactate => (R)-2,3-Dihydroxy-3-methylbutanoate. (R)-2,3-Dihydroxy-3-methylbutanoate + NADP+ <=> (S)-2-Acetolactate + NADPH + H+ (R04439, EC 1.1.1.86). Catalysed by ketol-acid reductoisomerase: EUS_04090.
(4) (R)-2,3-Dihydroxy-3-methylbutanoate <=> 3-Methyl-2-oxobutanoic acid. (R)-2,3-Dihydroxy-3-methylbutanoate <=> 3-Methyl-2-oxobutanoic acid + H2O (R04441, EC 4.2.1.9). Catalysed by dihydroxy-acid dehydratase: EUS_13720.
(5) 3-Methyl-2-oxobutanoic acid <=> L-Valine. L-Valine + 2-Oxoglutarate <=> 3-Methyl-2-oxobutanoic acid + L-Glutamate (R01214, EC 2.6.1.42). Catalysed by branched-chain amino acid aminotransferase: EUS_00930.
(6) New starting compound: 2-Oxobutanoate <=> (S)-2-Aceto-2-hydroxybutanoate. Pyruvate + 2-Oxobutanoate <=> (S)-2-Aceto-2-hydroxybutanoate + CO2 (R08648, EC 2.2.1.6). Catalysed by acetolactate synthase I/II/III large subunit: EUS_00530, EUS_04110; acetolactate synthase I/III small subunit: EUS_00540, EUS_04100.
(7) (S)-2-Aceto-2-hydroxybutanoate <=> (R)-3-Hydroxy-3-methyl-2-oxopentanoate (R05069, EC 1.1.1.86). Catalysed by ketol-acid reductoisomerase: EUS_04090.
(8) (R)-3-Hydroxy-3-methyl-2-oxopentanoate <=> (R)-2,3-Dihydroxy-3-methylpentanoate. (R)-2,3-Dihydroxy-3-methylpentanoate + NADP+ <=> (R)-3-Hydroxy-3-methyl-2-oxopentanoate + NADPH + H+ (R05068, EC 1.1.1.86). Catalysed by ketol-acid reductoisomerase: EUS_04090.
(9) (R)-2,3-Dihydroxy-3-methylpentanoate <=> (S)-3-Methyl-2-oxopentanoic acid. (R)-2,3-Dihydroxy-3-methylpentanoate <=> (S)-3-Methyl-2-oxopentanoic acid + H2O (R05070, EC 4.2.1.9). Catalysed by dihydroxy-acid dehydratase: EUS_13720.
(10) (S)-3-Methyl-2-oxopentanoic acid <=> L-Isoleucine. L-Isoleucine + 2-Oxoglutarate <=> (S)-3-Methyl-2-oxopentanoic acid + L-Glutamate (R02199, EC 2.6.1.42). Catalysed by branched-chain amino acid aminotransferase: EUS_00930.

Cysteine biosynthesis, serine => cysteine (module M00021, complete in this genome):
(1) L-Serine <=> O-Acetyl-L-serine. L-Serine + Acetyl-CoA <=> O-Acetyl-L-serine + CoA (R00586, EC 2.3.1.30). Catalysed by serine O-acetyltransferase: EUS_01740.
(2) O-Acetyl-L-serine + Hydrogen sulfide <=> L-Cysteine. O-Acetyl-L-serine + Hydrogen sulfide <=> L-Cysteine + Acetate (R00897, EC 2.5.1.47). Catalysed by cysteine synthase: EUS_26760.

Histidine biosynthesis, PRPP => histidine (module M00026, partly present):
(1) 5-Phospho-alpha-D-ribose 1-diphosphate <=> 1-(5-Phospho-D-ribosyl)-ATP. 1-(5-Phospho-D-ribosyl)-ATP + Diphosphate <=> ATP + 5-Phospho-alpha-D-ribose 1-diphosphate (R01071, EC 2.4.2.17). Catalysed by ATP phosphoribosyltransferase: EUS_07960; ATP phosphoribosyltransferase regulatory subunit: EUS_07950.
(2) 1-(5-Phospho-D-ribosyl)-ATP <=> Phosphoribosyl-AMP. Reaction R04035. No gene is listed for this step.
(3) Phosphoribosyl-AMP <=> 5-(5-Phospho-D-ribosylaminoformimino)-1-(5-phosphoribosyl)-imidazole-4-carboxamide. Phosphoribosyl-AMP + H2O <=> 5-(5-Phospho-D-ribosylaminoformimino)-1-(5-phosphoribosyl)-imidazole-4-carboxamide (R04037, EC 3.5.4.19). Catalysed by phosphoribosyl-AMP cyclohydrolase: EUS_08040.
(4) 5-(5-Phospho-D-ribosylaminoformimino)-1-(5-phosphoribosyl)-imidazole-4-carboxamide <=> N-(5'-Phospho-D-1'-ribulosylformimino)-5-amino-1-(5''-phospho-D-ribosyl)-4-imidazolecarboxamide (R04640, EC 5.3.1.16). Catalysed by phosphoribosylformimino-5-aminoimidazole carboxamide ribotide isomerase: EUS_08020.
(5) N-(5'-Phospho-D-1'-ribulosylformimino)-5-amino-1-(5''-phospho-D-ribosyl)-4-imidazolecarboxamide <=> D-erythro-1-(Imidazol-4-yl)glycerol 3-phosphate. N-(5'-Phospho-D-1'-ribulosylformimino)-5-amino-1-(5''-phospho-D-ribosyl)-4-imidazolecarboxamide + L-Glutamine <=> D-erythro-1-(Imidazol-4-yl)glycerol 3-phosphate + 1-(5'-Phosphoribosyl)-5-amino-4-imidazolecarboxamide + L-Glutamate (R04558, EC 4.3.2.10). Catalysed by imidazole glycerol-phosphate synthase subunit HisF: EUS_08030; imidazole glycerol-phosphate synthase subunit HisH: EUS_08000.
(6) D-erythro-1-(Imidazol-4-yl)glycerol 3-phosphate <=> 3-(Imidazol-4-yl)-2-oxopropyl phosphate. D-erythro-1-(Imidazol-4-yl)glycerol 3-phosphate <=> 3-(Imidazol-4-yl)-2-oxopropyl phosphate + H2O (R03457, EC 4.2.1.19). Catalysed by imidazoleglycerol-phosphate dehydratase: EUS_07990.
(7) 3-(Imidazol-4-yl)-2-oxopropyl phosphate <=> L-Histidinol phosphate. L-Histidinol phosphate + 2-Oxoglutarate <=> 3-(Imidazol-4-yl)-2-oxopropyl phosphate + L-Glutamate (R03243, EC 2.6.1.9). Catalysed by histidinol-phosphate aminotransferase: EUS_07980.
(8) L-Histidinol phosphate <=> L-Histidinol. L-Histidinol phosphate + H2O <=> L-Histidinol + Orthophosphate (R03013, EC 3.1.3.15). Catalysed by histidinol-phosphatase (PHP family): EUS_15450.
(9) L-Histidinol <=> L-Histidinal. L-Histidinol + NAD+ <=> L-Histidinal + NADH + H+ (R03012, EC 1.1.1.23). Catalysed by histidinol dehydrogenase: EUS_07970.
(10) L-Histidinal <=> L-Histidine. L-Histidinal + H2O + NAD+ <=> L-Histidine + NADH + H+ (R01163, EC 1.1.1.23). Catalysed by histidinol dehydrogenase: EUS_07970.

Lysine biosynthesis, DAP aminotransferase pathway, aspartate => lysine (module M00527, partly present):
(1) L-Aspartate <=> 4-Phospho-L-aspartate. ATP + L-Aspartate <=> ADP + 4-Phospho-L-aspartate (R00480, EC 2.7.2.4). Catalysed by aspartate kinase: EUS_22560.
(2) 4-Phospho-L-aspartate <=> L-Aspartate 4-semialdehyde. L-Aspartate 4-semialdehyde + Orthophosphate + NADP+ <=> 4-Phospho-L-aspartate + NADPH + H+ (R02291, EC 1.2.1.11). Catalysed by aspartate-semialdehyde dehydrogenase: EUS_09570.
(3) L-Aspartate 4-semialdehyde <=> (2S,4S)-4-Hydroxy-2,3,4,5-tetrahydrodipicolinate. L-Aspartate 4-semialdehyde + Pyruvate <=> (2S,4S)-4-Hydroxy-2,3,4,5-tetrahydrodipicolinate + H2O (R10147, EC 4.3.3.7). Catalysed by 4-hydroxy-tetrahydrodipicolinate synthase: EUS_09560.
(4) (2S,4S)-4-Hydroxy-2,3,4,5-tetrahydrodipicolinate <=> 2,3,4,5-Tetrahydrodipicolinate. 2,3,4,5-Tetrahydrodipicolinate + NAD+ + H2O <=> (2S,4S)-4-Hydroxy-2,3,4,5-tetrahydrodipicolinate + NADH + H+ (R04198, EC 1.17.1.8). Catalysed by 4-hydroxy-tetrahydrodipicolinate reductase: EUS_09550. Alternatively: 2,3,4,5-Tetrahydrodipicolinate + NADP+ + H2O <=> (2S,4S)-4-Hydroxy-2,3,4,5-tetrahydrodipicolinate + NADPH + H+ (R04199, EC 1.17.1.8). Catalysed by 4-hydroxy-tetrahydrodipicolinate reductase: EUS_09550.
(5) 2,3,4,5-Tetrahydrodipicolinate <=> LL-2,6-Diaminoheptanedioate. LL-2,6-Diaminoheptanedioate + 2-Oxoglutarate <=> 2,3,4,5-Tetrahydrodipicolinate + L-Glutamate + H2O (R07613, EC 2.6.1.83). Catalysed by LL-diaminopimelate aminotransferase: EUS_01380.
(6) LL-2,6-Diaminoheptanedioate <=> meso-2,6-Diaminoheptanedioate. Reaction R02735. No gene is listed for this step.
(7) meso-2,6-Diaminoheptanedioate <=> L-Lysine. meso-2,6-Diaminoheptanedioate <=> L-Lysine + CO2 (R00451, EC 4.1.1.20). Catalysed by diaminopimelate decarboxylase: EUS_16800.

Shikimate pathway, phosphoenolpyruvate + erythrose-4P => chorismate (module M00022, partly present):
(1) Phosphoenolpyruvate + D-Erythrose 4-phosphate <=> 2-Dehydro-3-deoxy-D-arabino-heptonate 7-phosphate. Phosphoenolpyruvate + D-Erythrose 4-phosphate + H2O <=> 2-Dehydro-3-deoxy-D-arabino-heptonate 7-phosphate + Orthophosphate (R01826, EC 2.5.1.54). Catalysed by 3-deoxy-7-phosphoheptulonate synthase: EUS_23930, EUS_25960.
(2) 2-Dehydro-3-deoxy-D-arabino-heptonate 7-phosphate <=> 3-Dehydroquinate. 2-Dehydro-3-deoxy-D-arabino-heptonate 7-phosphate <=> 3-Dehydroquinate + Orthophosphate (R03083, EC 4.2.3.4). Catalysed by 3-dehydroquinate synthase: EUS_04050.
(3) 3-Dehydroquinate <=> 3-Dehydroshikimate. 3-Dehydroquinate <=> 3-Dehydroshikimate + H2O (R03084, EC 4.2.1.10). Catalysed by 3-dehydroquinate dehydratase II: EUS_05950.
(4) 3-Dehydroshikimate <=> Shikimate. Reaction R02413. No gene is listed for this step.
(5) Shikimate <=> Shikimate 3-phosphate. ATP + Shikimate <=> ADP + Shikimate 3-phosphate (R02412, EC 2.7.1.71). Catalysed by shikimate kinase: EUS_22470, EUS_26460.
(6) Shikimate 3-phosphate <=> 5-O-(1-Carboxyvinyl)-3-phosphoshikimate. Phosphoenolpyruvate + Shikimate 3-phosphate <=> Orthophosphate + 5-O-(1-Carboxyvinyl)-3-phosphoshikimate (R03460, EC 2.5.1.19). Catalysed by 3-phosphoshikimate 1-carboxyvinyltransferase: EUS_14530.
(7) 5-O-(1-Carboxyvinyl)-3-phosphoshikimate <=> Chorismate. 5-O-(1-Carboxyvinyl)-3-phosphoshikimate <=> Chorismate + Orthophosphate (R01714, EC 4.2.3.5). Catalysed by chorismate synthase: EUS_14540.

C5 isoprenoid biosynthesis, non-mevalonate pathway (module M00096, partly present):
(1) D-Glyceraldehyde 3-phosphate + Pyruvate <=> 1-Deoxy-D-xylulose 5-phosphate. Pyruvate + D-Glyceraldehyde 3-phosphate <=> 1-Deoxy-D-xylulose 5-phosphate + CO2 (R05636, EC 2.2.1.7). Catalysed by 1-deoxy-D-xylulose-5-phosphate synthase: EUS_06460.
(2) 1-Deoxy-D-xylulose 5-phosphate <=> 2-C-Methyl-D-erythritol 4-phosphate. Reaction R05688. No gene is listed for this step.
(3) 2-C-Methyl-D-erythritol 4-phosphate <=> 4-(Cytidine 5'-diphospho)-2-C-methyl-D-erythritol. 2-C-Methyl-D-erythritol 4-phosphate + CTP <=> 4-(Cytidine 5'-diphospho)-2-C-methyl-D-erythritol + Diphosphate (R05633, EC 2.7.7.60). Catalysed by 2-C-methyl-D-erythritol 4-phosphate cytidylyltransferase / 2-C-methyl-D-erythritol 2,4-cyclodiphosphate synthase: EUS_24610.
(4) 4-(Cytidine 5'-diphospho)-2-C-methyl-D-erythritol <=> 2-Phospho-4-(cytidine 5'-diphospho)-2-C-methyl-D-erythritol. 4-(Cytidine 5'-diphospho)-2-C-methyl-D-erythritol + ATP <=> 2-Phospho-4-(cytidine 5'-diphospho)-2-C-methyl-D-erythritol + ADP (R05634, EC 2.7.1.148). Catalysed by 4-diphosphocytidyl-2-C-methyl-D-erythritol kinase: EUS_15480.
(5) 2-Phospho-4-(cytidine 5'-diphospho)-2-C-methyl-D-erythritol <=> 2-C-Methyl-D-erythritol 2,4-cyclodiphosphate. 2-Phospho-4-(cytidine 5'-diphospho)-2-C-methyl-D-erythritol <=> 2-C-Methyl-D-erythritol 2,4-cyclodiphosphate + CMP (R05637, EC 4.6.1.12). Catalysed by 2-C-methyl-D-erythritol 4-phosphate cytidylyltransferase / 2-C-methyl-D-erythritol 2,4-cyclodiphosphate synthase: EUS_24610.
(6) 2-C-Methyl-D-erythritol 2,4-cyclodiphosphate <=> 1-Hydroxy-2-methyl-2-butenyl 4-diphosphate. 2-C-Methyl-D-erythritol 2,4-cyclodiphosphate + 2 Reduced ferredoxin <=> 1-Hydroxy-2-methyl-2-butenyl 4-diphosphate + H2O + 2 Oxidized ferredoxin (R08689, EC 1.17.7.1). Catalysed by (E)-4-hydroxy-3-methylbut-2-enyl-diphosphate synthase: EUS_07890. Alternatively: 1-Hydroxy-2-methyl-2-butenyl 4-diphosphate + H2O + Oxidized flavodoxin <=> 2-C-Methyl-D-erythritol 2,4-cyclodiphosphate + Reduced flavodoxin (R10859, EC 1.17.7.3). Catalysed by (E)-4-hydroxy-3-methylbut-2-enyl-diphosphate synthase: EUS_07890.
(7) 1-Hydroxy-2-methyl-2-butenyl 4-diphosphate <=> Isopentenyl diphosphate. Reaction R05884. No gene is listed for this step.
(8) Isopentenyl diphosphate <=> Dimethylallyl diphosphate. Reaction R01123. No gene is listed for this step.

Threonine biosynthesis, aspartate => homoserine => threonine (module M00018, partly present):
(1) L-Aspartate <=> 4-Phospho-L-aspartate. Reaction R00480 (EUS_22560), as in step 1 of module M00527.
(2) 4-Phospho-L-aspartate <=> L-Aspartate 4-semialdehyde. Reaction R02291 (EUS_09570), as in step 2 of module M00527.
(3) L-Aspartate 4-semialdehyde <=> L-Homoserine. L-Homoserine + NAD+ <=> L-Aspartate 4-semialdehyde + NADH + H+ (R01773, EC 1.1.1.3). Catalysed by homoserine dehydrogenase: EUS_07820. Alternatively: L-Homoserine + NADP+ <=> L-Aspartate 4-semialdehyde + NADPH + H+ (R01775, EC 1.1.1.3). Catalysed by homoserine dehydrogenase: EUS_07820.
(4) L-Homoserine <=> O-Phospho-L-homoserine. Reaction R01771. No gene is listed for this step.
(5) O-Phospho-L-homoserine <=> L-Threonine. O-Phospho-L-homoserine + H2O <=> L-Threonine + Orthophosphate (R01466, EC 4.2.3.1). Catalysed by threonine synthase: EUS_10830.

Ornithine-ammonia cycle (module M00978, partly present):
(1) Ammonia <=> L-Glutamine. ATP + L-Glutamate + Ammonia <=> ADP + Orthophosphate + L-Glutamine (R00253, EC 6.3.1.2). Catalysed by glutamine synthetase: EUS_19010.
(2) L-Glutamine <=> Carbamoyl phosphate. 2 ATP + L-Glutamine + HCO3- + H2O <=> 2 ADP + Orthophosphate + L-Glutamate + Carbamoyl phosphate (R00575, EC 6.3.5.5). Catalysed by carbamoyl-phosphate synthase large subunit: EUS_16540, EUS_19930; carbamoyl-phosphate synthase small subunit: EUS_19940.
(3) Carbamoyl phosphate <=> L-Citrulline. Carbamoyl phosphate + L-Ornithine <=> Orthophosphate + L-Citrulline (R01398, EC 2.1.3.3). Catalysed by ornithine carbamoyltransferase: EUS_16060.
(4) L-Citrulline <=> N-(L-Arginino)succinate. ATP + L-Citrulline + L-Aspartate <=> AMP + Diphosphate + N-(L-Arginino)succinate (R01954, EC 6.3.4.5). Catalysed by argininosuccinate synthase: EUS_16130.
(5) N-(L-Arginino)succinate <=> L-Arginine. N-(L-Arginino)succinate <=> Fumarate + L-Arginine (R01086, EC 4.3.2.1). Catalysed by argininosuccinate lyase: EUS_16120.
(6) L-Arginine <=> CO2 + Ammonia. Reaction R13308. No gene is listed for this step.

Leucine biosynthesis, 2-oxoisovalerate => 2-oxoisocaproate (module M00432, partly present):
(1) 3-Methyl-2-oxobutanoic acid + Acetyl-CoA <=> alpha-Isopropylmalate. alpha-Isopropylmalate + CoA <=> Acetyl-CoA + 3-Methyl-2-oxobutanoic acid + H2O (R01213, EC 2.3.3.13). Catalysed by 2-isopropylmalate synthase: EUS_11260.
(2) alpha-Isopropylmalate <=> (2R,3S)-3-Isopropylmalate. alpha-Isopropylmalate <=> 2-Isopropylmaleate + H2O (R03968, EC 4.2.1.33). Catalysed by 3-isopropylmalate/(R)-2-methylmalate dehydratase large subunit: EUS_00550. Then: (2R,3S)-3-Isopropylmalate <=> 2-Isopropylmaleate + H2O (R04001, EC 4.2.1.33). Catalysed by 3-isopropylmalate/(R)-2-methylmalate dehydratase large subunit: EUS_00550.
(3) (2R,3S)-3-Isopropylmalate => 4-Methyl-2-oxopentanoate. (2R,3S)-3-Isopropylmalate + NAD+ <=> (2S)-2-Isopropyl-3-oxosuccinate + NADH + H+ (R04426, EC 1.1.1.85). Catalysed by 3-isopropylmalate dehydrogenase: EUS_00590. Then: 4-Methyl-2-oxopentanoate + CO2 <=> (2S)-2-Isopropyl-3-oxosuccinate (R01652). Non-enzymatic.

C10-C20 isoprenoid biosynthesis, bacteria (module M00364, partly present):
(1) Dimethylallyl diphosphate + Isopentenyl diphosphate <=> Geranyl diphosphate. Dimethylallyl diphosphate + Isopentenyl diphosphate <=> Diphosphate + Geranyl diphosphate (R01658, EC 2.5.1.1). Catalysed by geranylgeranyl diphosphate synthase, type II: EUS_15300.
(2) Geranyl diphosphate + Isopentenyl diphosphate <=> trans,trans-Farnesyl diphosphate. Geranyl diphosphate + Isopentenyl diphosphate <=> Diphosphate + trans,trans-Farnesyl diphosphate (R02003, EC 2.5.1.10). Catalysed by geranylgeranyl diphosphate synthase, type II: EUS_15300.
(3) trans,trans-Farnesyl diphosphate + Isopentenyl diphosphate <=> Geranylgeranyl diphosphate. trans,trans-Farnesyl diphosphate + Isopentenyl diphosphate <=> Diphosphate + Geranylgeranyl diphosphate (R02061, EC 2.5.1.29). Catalysed by geranylgeranyl diphosphate synthase, type II: EUS_15300.

Trehalose biosynthesis, D-glucose-1P => trehalose (module M00565, partly present):
(1) D-Glucose 1-phosphate <=> ADP-glucose. ATP + D-Glucose 1-phosphate <=> Diphosphate + ADP-glucose (R00948, EC 2.7.7.27). Catalysed by glucose-1-phosphate adenylyltransferase: EUS_05080, EUS_05090.
(2) ADP-glucose <=> Amylose. ADP-glucose + Amylose <=> ADP + Amylose (R02421, EC 2.4.1.21). Catalysed by starch synthase: EUS_04480.
(3) Amylose <=> Starch (R02110, EC 2.4.1.18). Catalysed by 1,4-alpha-glucan branching enzyme: EUS_05070.
(4) Starch <=> Maltodextrin. Reaction R11261. No gene is listed for this step.
(5) Maltodextrin <=> 1-alpha-D-[(1->4)-alpha-D-Glucosyl](n-1)-alpha-D-glucopyranoside. Reaction R01824. No gene is listed for this step.
(6) 1-alpha-D-[(1->4)-alpha-D-Glucosyl](n-1)-alpha-D-glucopyranoside <=> alpha,alpha-Trehalose. Reaction R11256. No gene is listed for this step.

Further reactions:
  L-Glutamate <=> L-Glutamyl-tRNA(Glu). tRNA(Glu) + L-Glutamate + ATP <=> L-Glutamyl-tRNA(Glu) + Diphosphate + AMP (R05578, EC 6.1.1.17). Catalysed by glutamyl-tRNA synthetase: EUS_26910.
  2-Phosphoglycolate <=> Glycolate. 2-Phosphoglycolate + H2O <=> Glycolate + Orthophosphate (R01334, EC 3.1.3.18). Catalysed by phosphoglycolate phosphatase: EUS_01890, EUS_16590.
  Glyoxylate + L-Glutamate <=> 2-Oxoglutarate + Glycine. Glycine + 2-Oxoglutarate <=> Glyoxylate + L-Glutamate (R00372, EC 2.6.1.-). Catalysed by 2-aminoadipate transaminase: EUS_22600.
  D-Fructose 6-phosphate <=> D-Mannose 6-phosphate. D-Mannose 6-phosphate <=> D-Fructose 6-phosphate (R00772, EC 5.3.1.8). Catalysed by mannose-6-phosphate isomerase: EUS_13740.
  Anthraniloyl-CoA <=> 2-Methylquinolin-4-ol. Anthraniloyl-CoA + 2 Malonyl-CoA <=> 2-Methylquinolin-4-ol + 3 CO2 + 3 CoA (R12049, EC 2.3.1.-). Catalysed by acyl carrier protein: EUS_26590, EUS_27520.
  Indoleglycerol phosphate <=> Indole. Indoleglycerol phosphate <=> Indole + D-Glyceraldehyde 3-phosphate (R02340, EC 4.2.1.20). Catalysed by tryptophan synthase beta chain: EUS_26390.
  L-Methionine <=> S-Adenosyl-L-methionine. Orthophosphate + Diphosphate + S-Adenosyl-L-methionine <=> ATP + L-Methionine + H2O (R00177, EC 2.5.1.6). Catalysed by S-adenosylmethionine synthetase: EUS_21680.
  Acetyl-CoA + Oxaloacetate <=> Citrate. Citrate + CoA <=> Acetyl-CoA + H2O + Oxaloacetate (R00351, EC 2.3.3.1, 2.3.3.5). Catalysed by citrate synthase: EUS_25130.
  Citrate <=> cis-Aconitate. Citrate <=> cis-Aconitate + H2O (R01325, EC 4.2.1.3). Catalysed by aconitate hydratase: EUS_15420.
  cis-Aconitate <=> Isocitrate. Isocitrate <=> cis-Aconitate + H2O (R01900, EC 4.2.1.3). Catalysed by aconitate hydratase: EUS_15420.
  Indoleglycerol phosphate <=> L-Tryptophan. L-Serine + Indoleglycerol phosphate <=> L-Tryptophan + D-Glyceraldehyde 3-phosphate + H2O (R02722, EC 4.2.1.20). Catalysed by tryptophan synthase beta chain: EUS_26390.
  dTDP-4-oxo-6-deoxy-D-glucose <=> dTDP-4-dehydro-beta-L-rhamnose (R06514, EC 5.1.3.13). Catalysed by dTDP-4-dehydrorhamnose 3,5-epimerase: EUS_16930.
  Chorismate <=> Prephenate (R01715, EC 5.4.99.5). Catalysed by chorismate mutase / prephenate dehydratase: EUS_24630.
  Prephenate <=> Phenylpyruvate. Prephenate <=> Phenylpyruvate + H2O + CO2 (R01373, EC 4.2.1.51). Catalysed by chorismate mutase / prephenate dehydratase: EUS_24630.
  Phenylpyruvate <=> L-Phenylalanine. L-Phenylalanine + 2-Oxoglutarate <=> Phenylpyruvate + L-Glutamate (R00694, EC 2.6.1.9). Catalysed by histidinol-phosphate aminotransferase: EUS_07980.
  L-Arogenate <=> L-Phenylalanine. L-Arogenate <=> L-Phenylalanine + H2O + CO2 (R00691, EC 4.2.1.51). Catalysed by chorismate mutase / prephenate dehydratase: EUS_24630.
  trans,trans-Farnesyl diphosphate <=> di-trans,poly-cis-Undecaprenyl diphosphate. trans,trans-Farnesyl diphosphate + 8 Isopentenyl diphosphate <=> di-trans,poly-cis-Undecaprenyl diphosphate + 8 Diphosphate (R06447, EC 2.5.1.31). Catalysed by undecaprenyl diphosphate synthase: EUS_07850.
  Acyl-carrier protein + Malonyl-CoA <=> Malonyl-[acyl-carrier protein]. Malonyl-CoA + Acyl-carrier protein <=> CoA + Malonyl-[acyl-carrier protein] (R01626, EC 2.3.1.39). Catalysed by [acyl-carrier-protein] S-malonyltransferase: EUS_26490.
  Acetyl-CoA <=> Malonyl-CoA. ATP + Acetyl-CoA + HCO3- <=> ADP + Orthophosphate + Malonyl-CoA (R00742, EC 6.4.1.2). Catalysed by acetyl-CoA carboxylase, biotin carboxylase subunit: EUS_26560; acetyl-CoA carboxylase carboxyl transferase subunit alpha: EUS_26580; acetyl-CoA carboxylase carboxyl transferase subunit beta: EUS_26570; acetyl-CoA carboxylase biotin carboxyl carrier protein: EUS_26540.
